Results_151012_ethanol_0.25_iMM904_NADcorrected_1127_FTHFLm_g_m_n_c (tlawrence3/Tasmanian-Devil): Transport, extracellular
Organism: Saccharomyces cerevisiae S288C
81 reactions and 60 genes.
The model file names no subsystems; reactions are grouped by the subsystem or pathway that their identifiers have in BiGG, VMH, KEGG or MetaCyc, so a group may be only a fragment of its pathway.

reaction | equation | compartment | EC | gene rule | PMID
2 hydroxybutyrate cotransport with proton | 2_Hydroxybutyrate [extracellular space] <-> 2_Hydroxybutyrate [cytosol] | several | - | - | -
2 Methylbutanal transport  extracellular | 2_methylbutyraldehyde [cytosol] <-> 2_methylbutyraldehyde [extracellular space] | several | - | - | -
2 methyl 1 butanol transport  extracellular | 2 methyl 1 butanol [cytosol] <-> 2 methyl 1 butanol [extracellular space] | several | - | - | -
2 methylpropanal transport  extracellular | 2_methylpropanal [cytosol] <-> 2_methylpropanal [extracellular space] | several | - | - | -
2 phenylethanol reversible transport | 2_phenylethanol [extracellular space] <-> 2_phenylethanol [cytosol] | several | - | - | -
2 Isopropylmalate transport  diffusion | 3 Carboxy 3 hydroxy 4 methylpentanoate [cytosol] <-> 3 Carboxy 3 hydroxy 4 methylpentanoate [extracellular space] | several | - | - | -
3 methylbutanal transport  extracellular | 3_Methylbutanal [cytosol] <-> 3_Methylbutanal [extracellular space] | several | - | - | -
3mop reversible trasport | S 3 Methyl 2 oxopentanoate [extracellular space] <-> S 3 Methyl 2 oxopentanoate [cytosol] | several | - | - | -
5 Aminolevulinate transport in via proton symport | 5 Amino 4 oxopentanoate [extracellular space] -> 5 Amino 4 oxopentanoate [cytosol] | several | - | UGA4 | -
L arabinitol transport via passive diffusion | L_Arabinitol [extracellular space] <-> L_Arabinitol [cytosol] | several | - | - | -
4 aminobutyrate reversible transport in via proton symport | 4_Aminobutanoate [extracellular space] <-> 4_Aminobutanoate [cytosol] | several | - | PUT4 or UGA4 | -
Acetaldehyde reversible transport | Acetaldehyde [extracellular space] <-> Acetaldehyde [cytosol] | several | - | - | -
Acetate reversible transport via proton symport | Acetate [extracellular space] <-> Acetate [cytosol] | several | - | BPH1 | -
Acetate transporter | Acetate [extracellular space] <-> Acetate [cytosol] | several | - | ADY2 | -
Adenine transport in via proton symport | Adenine [extracellular space] -> Adenine [cytosol] | several | - | FCY2 or FCY21 or FCY22 or TPN1 | -
L alanine reversible transport via proton symport | L_Alanine [extracellular space] <-> L_Alanine [cytosol] | several | - | GAP1 or DIP5 or AGP1 or TAT2 or PUT4 | -
Allantoin irreversible uniport | Allantoin [extracellular space] -> Allantoin [cytosol] | several | - | DAL4 | -
Allantoate irreversible uniport | Allantoate [extracellular space] -> Allantoate [cytosol] | several | - | DAL5 | -
S adenosyl L methionine transport in via proton symport | S Adenosyl L methionine [extracellular space] -> S Adenosyl L methionine [cytosol] | several | - | SAM3 | -
L arabinoase extracellular transport | L_Arabinose [extracellular space] <-> L_Arabinose [cytosol] | several | - | - | -
L arganine reversible transport via proton symport | L_Arginine [extracellular space] <-> L_Arginine [cytosol] | several | - | GAP1 or CAN1 or ALP1 | -
Citrate reversible transport via symport | Citrate [extracellular space] <-> Citrate [cytosol] | several | - | - | -
CO2 transporter via diffusion | CO2 [extracellular space] <-> CO2 [cytosol] | several | - | - | -
L cysteine reversible transport via proton symport | L_Cysteine [extracellular space] <-> L_Cysteine [cytosol] | several | - | GAP1 or GNP1 or BAP2 or BAP3 or TAT1 or TAT2 | -
Deoxyadenosine transport in via proton symport | Deoxyadenosine [extracellular space] -> Deoxyadenosine [cytosol] | several | - | - | -
Deoxycytidine transport in via proton symport | Deoxycytidine [extracellular space] -> Deoxycytidine [cytosol] | several | - | - | -
Deoxyguanosine transport in via proton symport | Deoxyguanosine [extracellular space] -> Deoxyguanosine [cytosol] | several | - | - | -
Deoxyinosine transport in via proton symport | Deoxyinosine [extracellular space] -> Deoxyinosine [cytosol] | several | - | - | -
DTTP reversible uniport | dTTP [extracellular space] <-> dTMP [cytosol] | several | - | - | -
Deoxyuridine transport in via proton symport | Deoxyuridine [extracellular space] -> Deoxyuridine [cytosol] | several | - | - | -
D lactate transport via proton symport | D_Lactate [extracellular space] <-> D_Lactate [cytosol] | several | - | JEN1 | -
Episterol reversible transport | episterol [extracellular space] <-> episterol [cytosol] | several | - | AUS1 or PDR11 | -
Ethanol reversible transport | Ethanol [extracellular space] <-> Ethanol [cytosol] | several | - | - | -
Formate transport via diffusion | Formate [extracellular space] <-> Formate [cytosol] | several | - | - | -
D glucosamine 6 phosphate reversible uniport | D Glucosamine 6 phosphate [extracellular space] <-> D Glucosamine 6 phosphate [cytosol] | several | - | - | -
Glycoaldehydye reversible transport | Glycolaldehyde [extracellular space] <-> Glycolaldehyde [cytosol] | several | - | - | -
Glucose transport  uniport | D_Glucose [extracellular space] -> D_Glucose [cytosol] | several | - | HXT4 or GAL2 or HXT11 or STL1 or HXT1 or HXT13 or HXT15 or HXT16 or HXT10 or HXT17 or HXT2 or HXT3 or HXT5 or HXT6 or HXT7 or HXT8 or HXT9 | -
L glutamine reversible transport via proton symport | L_Glutamine [extracellular space] <-> L_Glutamine [cytosol] | several | - | GAP1 or AGP1 or GNP1 or DIP5 | -
Glyoxylate transport | Glyoxylate [cytosol] <-> Glyoxylate [extracellular space] | several | - | - | -
Glycine reversible transport via proton symport | Glycine [extracellular space] <-> Glycine [cytosol] | several | - | GAP1 or TAT2 or DIP5 or PUT4 | -
Guanosine transport in via proton symport | Guanosine [extracellular space] -> Guanosine [cytosol] | several | - | - | -
Oxidized glutathione irreversible uniport | Oxidized_glutathione [extracellular space] -> Oxidized_glutathione [cytosol] | several | - | - | -
Guanine reversible transport via proton symport | Guanine [extracellular space] <-> Guanine [cytosol] | several | - | FCY2 or FCY21 or FCY22 or TPN1 | -
Hypoxanthine reversible transport via proton symport | Hypoxanthine [extracellular space] <-> Hypoxanthine [cytosol] | several | - | - | -
Isoamyl alcohol transport  extracellular | Isoamyl_alcohol [cytosol] <-> Isoamyl_alcohol [extracellular space] | several | - | - | -
Isobutyl alcohol transport  extracellular | isobutyl_alcohol [cytosol] <-> isobutyl_alcohol [extracellular space] | several | - | - | -
Tryptophol transport  extracellular | Indole 3 ethanol [cytosol] <-> Indole 3 ethanol [extracellular space] | several | - | - | -
L lysine reversible transport via proton symport | L_Lysine [extracellular space] <-> L_Lysine [cytosol] | several | - | LYP1 or GAP1 | -
L lactate reversible transport via proton symport | L_Lactate [extracellular space] <-> L_Lactate [cytosol] | several | - | JEN1 | -
Maltose transport in via proton symport | Maltose [extracellular space] -> Maltose [cytosol] | several | - | MAL11 or MAL31 or MPH2 or MPH3 | -
L methionine reversible transport via proton symport | L_Methionine [extracellular space] <-> L_Methionine [cytosol] | several | - | GAP1 or AGP1 or GNP1 or BAP2 or BAP3 or MUP1 or MUP3 | -
NADP transporter | NADP+ [cytosol] <-> NADP+ [extracellular space] | several | - | - | -
Nmntp | NMN [extracellular space] -> NMN [cytosol] | several | - | - | -
Oxaloacetate transport | Oxaloacetate [cytosol] <-> Oxaloacetate [extracellular space] | several | 5.3.2.2 | - | -
Orntithine reversible transport in via proton symport | Ornithine [extracellular space] <-> Ornithine [cytosol] | several | - | GAP1 or CAN1 | -
Phenylacetaldehyde transport  extracellular | Phenylacetaldehyde [cytosol] <-> Phenylacetaldehyde [extracellular space] | several | - | - | -
PAP reversible uniport | Adenosine 3 5 bisphosphate [extracellular space] <-> Adenosine 3 5 bisphosphate [cytosol] | several | - | - | -
Pantothenate reversible transport via proton symport | R Pantothenate [extracellular space] <-> R Pantothenate [cytosol] | several | - | FEN2 | -
L proline reversible transport via proton symport | L_Proline [extracellular space] <-> L_Proline [cytosol] | several | - | GAP1 or PUT4 | -
Putrescine transport in via proton antiport  irreversible | Putrescine [extracellular space] <-> Putrescine [cytosol] | several | - | TPO4 or TPO1 | -
Ribose transport in via proton symporter | D_Ribose [extracellular space] -> D_Ribose [cytosol] | several | - | - | -
D sorbitol transport via passive diffusion | D_Sorbitol [extracellular space] <-> D_Sorbitol [cytosol] | several | - | - | -
L sorbitol transport via passive diffusion | L_Sorbitol [extracellular space] <-> L_Sorbitol [cytosol] | several | - | - | -
L sorbose reversible transport | L_Sorbose [extracellular space] <-> L_Sorbose [cytosol] | several | - | - | -
Succinate transport via proton symport | Succinate [extracellular space] <-> Succinate [cytosol] | several | - | - | -
Thiamine transport in via proton symport | Thiamin [extracellular space] -> Thiamin [cytosol] | several | - | THI7 or NRT1 or THI72 | -
Thymine reversible transport via proton antiport | Thymine [cytosol] <-> Thymine [extracellular space] | several | - | - | -
Trehalose transport in via proton symporter | Trehalose [extracellular space] -> Trehalose [cytosol] | several | - | - | -
Urea reversible transport via proton symport  2 H | Urea [extracellular space] <-> Urea [cytosol] | several | - | DUR3 | -
Uridine transport in via proton symport | Uridine [extracellular space] -> Uridine [cytosol] | several | - | FUI1 or FUN26 | -
Xanthine reversible transport | Xanthine [extracellular space] <-> Xanthine [cytosol] | several | - | - | -
Xanthosine transport in via proton symport | Xanthosine [extracellular space] -> Xanthosine [cytosol] | several | - | - | -
Xylitol transport via passive diffusion | Xylitol [extracellular space] <-> Xylitol [cytosol] | several | - | - | -
D xylose reversible transport | D_Xylose [extracellular space] <-> D_Xylose [cytosol] | several | - | - | -
Zymosterol reversible transport | zymosterol [extracellular space] <-> zymosterol [cytosol] | several | - | PDR11 or AUS1 | -
Alpha ketoglutaratemalate transporter | 2_Oxoglutarate [cytosol] + L_Malate [extracellular space] <-> 2_Oxoglutarate [extracellular space] + L_Malate [cytosol] | several | - | - | -
2 oxoglutarate reversible transport via symport | 2_Oxoglutarate [extracellular space] <-> 2_Oxoglutarate [cytosol] | several | - | - | -
Glycerol transport via channel | Glycerol [cytosol] <-> Glycerol [extracellular space] | several | - | FPS1 | -
Glycerol transport via symport | Glycerol [extracellular space] -> Glycerol [cytosol] | several | - | GUP1 or GUP2 | -
Pyruvate exchange  diffusion | Pyruvate [cytosol] -> Pyruvate [extracellular space] | several | - | - | -
Pyruvate transport in via proton symport | Pyruvate [extracellular space] -> Pyruvate [cytosol] | several | - | JEN1 | -